One subsystem of 1263835.4 (emmamglass/PATHGENN), a genome-scale metabolic model of Mycoplasmoides pneumoniae MAC: 4 reactions and 2 genes.
The model file names no subsystems; reactions are grouped by the subsystem or pathway that their identifiers have in BiGG, VMH, KEGG or MetaCyc, so a group may be only a fragment of its pathway.
Gene identifiers with a prefix, such as daa:AKL17_1428, appear to be sequence matches in KEGG and can belong to other species.

1. ANPRT, EC 2.4.2.18
   Anthranilate + PRPP => N-5-phosphoribosyl-anthranilate + PPi + H+  (cytosol)
   Genes: daa:AKL17_1428

2. L-arogenate:2-oxoglutarate aminotransferase, EC 2.6.1.57, 2.6.1.78
   Oxaloacetate + Pretyrosine <=> L-Aspartate + Prephenate  (cytosol)
   Genes: mdv:C5Q96_00430

3. Prephenate Hydro-Lyase (Decarboxylating; Phenylpyruvate-Forming), EC 4.2.1.51, 4.2.1.91
   Prephenate + H+ => H2O + CO2 + Phenylpyruvate  (cytosol)

4. Chorismate pyruvatemutase, EC 5.4.99.5
   Chorismate => Prephenate  (cytosol)

Genes: daa:AKL17_1428, mdv:C5Q96_00430

Subsystem: Phenylalanine, tyrosine and tryptophan biosynthesis